One subsystem of 887899.3 (emmamglass/ProbioticsAndWomensHealth), a genome-scale metabolic model of Mobiluncus holmesii ATCC 35242: 44 reactions.
The model file names no subsystems; reactions are grouped by the subsystem or pathway that their identifiers have in BiGG, VMH, KEGG or MetaCyc, so a group may be only a fragment of its pathway.

1. Rxnbwi-115367.Ce
   Co2+ [extracellular] + H2O [extracellular] + ATP [cytosol] <-> ADP [cytosol] + Phosphate [cytosol] + H+ [cytosol] + Co2+ [cytosol]

2. Riboflavin permease
   Riboflavin [extracellular] <-> Riboflavin [cytosol]

3. sulfate transport exchange via proton symport
   H+ [extracellular] + Sulfite [extracellular] <-> H+ [cytosol] + Sulfite [cytosol]

4. Trithionate Reductase
   Menaquinol 8 [extracellular] + Trithionate [extracellular] <-> Menaquinone 8 [cytosol] + Sulfite [cytosol] + H2S2O3 [cytosol]

5. Tetrathionate Reductase
   Tetrathionate [extracellular] + methymenaquinol 7 [extracellular] <-> methylmenaquinone 7 [cytosol] + 2 H2S2O3 [cytosol]

6. Sulfite Reductase (methylmenaquinone)
   Sulfite [extracellular] + 3 methymenaquinol 7 [extracellular] <-> 3 H2O [cytosol] + H2S [cytosol] + 3 methylmenaquinone 7 [cytosol]

7. Light_rxn_1
   2 NADPH [cytosol] + O2 [cytosol] + 14 H+ [cytosol] -> 2 H2O [extracellular] + 2 NADP [cytosol] + 12 H+ [extracellular]

8. Nonpolar-Amino-Acid-Transporting Atpase, EC 3.6.3.22
   L-Valine [extracellular] + H2O [extracellular] + ATP [cytosol] -> ADP [cytosol] + Phosphate [cytosol] + H+ [cytosol] + L-Valine [cytosol]

9. Nonpolar-Amino-Acid-Transporting Atpase, EC 3.6.3.22
   L-Proline [extracellular] + H2O [extracellular] + ATP [cytosol] -> ADP [cytosol] + Phosphate [cytosol] + H+ [cytosol] + L-Proline [cytosol]

10. Cotransport of L-leucine and H+
   2 L-Leucine [extracellular] + 2 H+ [extracellular] <-> 2 H+ [cytosol] + 2 L-Leucine [cytosol]

11. Nonpolar-Amino-Acid-Transporting Atpase, EC 3.6.3.22
   L-Tryptophan [extracellular] + H2O [extracellular] + ATP [cytosol] -> ADP [cytosol] + Phosphate [cytosol] + L-Tryptophan [cytosol] + H+ [cytosol]

12. Oxaloacetate Decarboxylase (na pump)
   Oxaloacetate [extracellular] + 2 Na+ [extracellular] + H+ [extracellular] <-> 2 Na+ [cytosol] + CO2 [cytosol] + Pyruvate [cytosol]

13. Cotransport of L-cysteine and H+
   2 H+ [extracellular] + 2 L-Cysteine [extracellular] <-> 2 H+ [cytosol] + 2 L-Cysteine [cytosol]

14. Cotransport of L-methionine and H+
   2 L-Methionine [extracellular] + 2 H+ [extracellular] <-> 2 L-Methionine [cytosol] + 2 H+ [cytosol]

15. Light_rxn_2
   3 Phosphate [extracellular] + 3 ADP [cytosol] + 14 H+ [extracellular] <-> 3 H2O [cytosol] + 3 ATP [cytosol] + 11 H+ [cytosol]

16. Mannose-6-phosphate transport via phosphate antiport (periplasm)
   D-mannose-6-phosphate [extracellular] + 2 Phosphate [extracellular] <-> 2 Phosphate [cytosol] + D-mannose-6-phosphate [cytosol]

17. MAN6P transport in/out via proton symport
   D-mannose-6-phosphate [extracellular] + H+ [extracellular] <-> H+ [cytosol] + D-mannose-6-phosphate [cytosol]

18. JM_Cre_733
   Citrate [extracellular] + Oxaloacetate [extracellular] + H+ [extracellular] <-> Oxaloacetate [cytosol] + H+ [cytosol] + Citrate [cytosol]

19. Mg2+-Importing Atpase, EC 3.6.3.2, 7.2.2.m
   H2O [extracellular] + ATP [cytosol] + Mg [extracellular] -> ADP [cytosol] + Phosphate [cytosol] + H+ [cytosol] + Mg [cytosol]

20. Thiamine Transport Via Abc System, EC 7.6.2.p
   Thiamin [extracellular] + H2O [extracellular] + ATP [cytosol] -> ADP [cytosol] + Phosphate [cytosol] + H+ [cytosol] + Thiamin [cytosol]

21. calcium efflux  via ABC system, EC 3.6.3.-, 3.6.3.8, 7.2.2.h
   H2O [extracellular] + ATP [cytosol] + Ca2+ [extracellular] <-> Ca2+ [cytosol] + ADP [cytosol] + Phosphate [cytosol] + H+ [cytosol]

22. Pantothenate transport via diffusion (extracellular to periplasm)
   PAN [extracellular] <-> PAN [cytosol]

23. Abc-Type Manganese Permease Complex, EC 3.6.3.35, 3.A.1.15.-, 7.2.2.c
   Mn2+ [extracellular] + H2O [extracellular] + ATP [cytosol] <-> Mn2+ [cytosol] + ADP [cytosol] + Phosphate [cytosol] + H+ [cytosol]

24. Folate Transport (Plasma Membrane)
   Folate [extracellular] <-> Folate [cytosol]

25. Monosaccharide-Transporting Atpase, EC 3.6.3.17
   D-Ribose [extracellular] + H2O [extracellular] + ATP [cytosol] -> ADP [cytosol] + Phosphate [cytosol] + H+ [cytosol] + D-Ribose [cytosol]

26. ATP phosphohydrolase (polar-amino-acid-importing), EC 3.6.3.21
   H2O [extracellular] + ATP [cytosol] + L-Tyrosine [extracellular] -> ADP [cytosol] + Phosphate [cytosol] + H+ [cytosol] + L-Tyrosine [cytosol]

27. adenosine transport via diffusion (extracellular to periplasm)
   Adenosine [extracellular] <-> Adenosine [cytosol]

28. Cotransport of L-phenylalanine and H+
   2 L-Phenylalanine [extracellular] + 2 H+ [extracellular] <-> 2 L-Phenylalanine [cytosol] + 2 H+ [cytosol]

29. Orotate transport via proton symport (2 H) (periplasm)
   Orotate [extracellular] + 2 H+ [extracellular] <-> 2 H+ [cytosol] + Orotate [cytosol]

30. Biotin ABC transporter
   BIOT [extracellular] + H2O [extracellular] + ATP [cytosol] -> ADP [cytosol] + Phosphate [cytosol] + H+ [cytosol] + BIOT [cytosol]

31. Chloride/Proton Antiport
   2 Cl- [extracellular] + H+ [extracellular] <-> H+ [cytosol] + 2 Cl- [cytosol]

32. Vitamin B6 Transport (Plasma Membrane)
   Pyridoxol [extracellular] <-> Pyridoxol [cytosol]

33. Nitrite reductase (Menaquinol-8)
   H+ [extracellular] + Nitrite [extracellular] + 3 Menaquinol 8 [extracellular] -> 2 H2O [cytosol] + NH3 [cytosol] + 3 Menaquinone 8 [cytosol]

34. Cotransport of L-alanine and H+
   2 L-Alanine [extracellular] + 2 H+ [extracellular] <-> 2 L-Alanine [cytosol] + 2 H+ [cytosol]

35. L-Lysine Transport Out Via Proton Antiport Reversible
   L-Lysine [extracellular] + H+ [extracellular] <-> L-Lysine [cytosol] + H+ [cytosol]

36. Cotransport of L-histidine and H+
   2 H+ [extracellular] + 2 L-Histidine [extracellular] <-> 2 H+ [cytosol] + 2 L-Histidine [cytosol]

37. Cotransport of L-glycine and H+
   2 Glycine [extracellular] + 2 H+ [extracellular] <-> 2 Glycine [cytosol] + 2 H+ [cytosol]

38. Trans-Rxnbwi-115362.Ce.Maizeexp.Asn_Asn
   L-Asparagine [extracellular] <-> L-Asparagine [cytosol]

39. Atp Phosphohydrolase (Polar-Amino-Acid-Importing), EC 3.6.3.21
   L-Threonine [extracellular] + H2O [extracellular] + ATP [cytosol] -> ADP [cytosol] + Phosphate [cytosol] + H+ [cytosol] + L-Threonine [cytosol]

40. aspartate-glutamate peroxisomal shuttle
   L-Glutamate [extracellular] + L-Aspartate [extracellular] <-> L-Glutamate [cytosol] + L-Aspartate [cytosol]

41. sodium independent glutamine/arginine exchange
   L-Arginine [extracellular] + L-Glutamine [extracellular] <-> L-Arginine [cytosol] + L-Glutamine [cytosol]

42. D-Glucose Transport Via Pep:Pyr Pts
   D-Glucose [extracellular] + Phosphoenolpyruvate [cytosol] -> Pyruvate [cytosol] + D-glucose-6-phosphate [cytosol]

43. Cotransport of L-serine and H+
   2 L-Serine [extracellular] + 2 H+ [extracellular] <-> 2 L-Serine [cytosol] + 2 H+ [cytosol]

44. L-Isoleucine Transport In Via Sodium Symport
   L-Isoleucine [extracellular] + Na+ [extracellular] <-> L-Isoleucine [cytosol] + Na+ [cytosol]

Subsystem: Transport